Fructose and mannose metabolism in Corynebacterium callunae DSM 20147
Subsystem of KBase model GCF_000344785.1, a genome-scale metabolic model of Corynebacterium callunae DSM 20147. It holds 4 reactions and 6 genes.
The model file names no subsystems; reactions are grouped by the subsystem or pathway that their identifiers have in BiGG, VMH, KEGG or MetaCyc, so a group may be only a fragment of its pathway.

- ATP + D-fructose-1-phosphate <=> ADP + H+ + D-fructose-1,6-bisphosphate in the cytosol. ATP:D-fructose-1-phosphate 6-phosphotransferase (EC 2.7.1.56), encoded by H924_RS08225 and H924_RS08210.
- D-fructose-1-phosphate <=> Glycerone-phosphate + D-Glyceraldehyde in the cytosol. D-Fructose 1-phosphate D-glyceraldehyde-3-phosphate-lyase (EC 4.1.2.13), encoded by H924_RS11800.
- NAD + D-Mannitol <=> NADH + H+ + D-Fructose in the cytosol. D-Mannitol:NAD+ 2-oxidoreductase (EC 1.1.1.11, 1.1.1.124, 1.1.1.138), encoded by H924_RS00685.
- D-mannose-6-phosphate <=> D-Mannose1-phosphate in the cytosol. D-Mannose 6-phosphate 1,6-phosphomutase (EC 5.4.2.8), encoded by H924_RS03220 and H924_RS03405.

Genes: H924_RS08225, H924_RS08210, H924_RS11800, H924_RS00685, H924_RS03220, H924_RS03405